Lactococcus lactis subsp. lactis Il1403 (jmcamza/biotech-strains-gems): Galactose metabolism
Organism: Lactococcus lactis
3 reactions and 3 genes.
The model file names no subsystems; reactions are grouped by the subsystem or pathway that their identifiers have in BiGG, VMH, KEGG or MetaCyc, so a group may be only a fragment of its pathway.

- H2O + Lactose-6-phosphate -> D-Glucose + D-Galactose 6-phosphate in the cytosol. 6-phospho-beta-galactosidase, encoded by NP_267645.1.
- D-Galactose 6-phosphate <-> D-Tagatose 6-phosphate in the cytosol. Galactose-6-phosphate isomerase, no gene assigned.
- Alpha-D-Galactose 1-phosphate + H+ + UTP <-> Diphosphate + UDPgalactose in the cytosol. Galactose 1 phosphate uridylyltransferase (EC 2.7.7.64), encoded by NP_266992.1 or NP_268139.1.

Genes: NP_267645.1, NP_266992.1, NP_268139.1